Xylene degradation - Pseudomonas chlororaphis subsp. aurantiaca
KEGG pathway pcp00622
Organism: Pseudomonas chlororaphis subsp. aurantiaca (Prokaryotes > Bacteria > other Gammaproteobacteria > Pseudomonas)
The steps and any description are KEGG's general ones. This genome's genes are matched to them by orthology.
Class: Metabolism > Xenobiotics biodegradation and metabolism

Benzoate degradation, benzoate => catechol / methylbenzoate => methylcatechol (module M00551, complete in this genome)
Step 1: Benzoate => (1R,6S)-1,6-Dihydroxycyclohexa-2,4-diene-1-carboxylate. Benzoate + NADH + H+ + Oxygen <=> (1R,6S)-1,6-Dihydroxycyclohexa-2,4-diene-1-carboxylate + NAD+ (R05621, EC 1.14.12.10). Catalysed by benzoate/toluate 1,2-dioxygenase subunit alpha: JM49_10810; benzoate/toluate 1,2-dioxygenase subunit beta: JM49_10815; benzoate/toluate 1,2-dioxygenase reductase component: JM49_10820.
Step 2: (1R,6S)-1,6-Dihydroxycyclohexa-2,4-diene-1-carboxylate => Catechol. (1R,6S)-1,6-Dihydroxycyclohexa-2,4-diene-1-carboxylate + NAD+ <=> Catechol + NADH + CO2 + H+ (R00813, EC 1.3.1.25). Catalysed by dihydroxycyclohexadiene carboxylate dehydrogenase: benD (JM49_10825).
Step 3: New starting compound: Toluate => cis-1,2-Dihydroxy-4-methylcyclohexa-3,5-diene-1-carboxylate. Toluate + Oxygen + NADH + H+ <=> cis-1,2-Dihydroxy-4-methylcyclohexa-3,5-diene-1-carboxylate + NAD+ (R05290, EC 1.14.12.-). Catalysed by benzoate/toluate 1,2-dioxygenase subunit alpha: JM49_10810; benzoate/toluate 1,2-dioxygenase subunit beta: JM49_10815; benzoate/toluate 1,2-dioxygenase reductase component: JM49_10820.
Step 4: cis-1,2-Dihydroxy-4-methylcyclohexa-3,5-diene-1-carboxylate => 4-Methylcatechol. cis-1,2-Dihydroxy-4-methylcyclohexa-3,5-diene-1-carboxylate + NAD+ <=> 4-Methylcatechol + CO2 + NADH + H+ (R05292, EC 1.3.1.67). Catalysed by dihydroxycyclohexadiene carboxylate dehydrogenase: benD.
Step 5: New starting compound: o-Toluate => 1,2-Dihydroxy-6-methylcyclohexa-3,5-dienecarboxylate. o-Toluate + Oxygen + NADH + H+ <=> 1,2-Dihydroxy-6-methylcyclohexa-3,5-dienecarboxylate + NAD+ (R05428, EC 1.14.12.-). Catalysed by benzoate/toluate 1,2-dioxygenase subunit alpha: JM49_10810; benzoate/toluate 1,2-dioxygenase subunit beta: JM49_10815; benzoate/toluate 1,2-dioxygenase reductase component: JM49_10820.
Step 6: 1,2-Dihydroxy-6-methylcyclohexa-3,5-dienecarboxylate => 2,3-Dihydroxytoluene. 1,2-Dihydroxy-6-methylcyclohexa-3,5-dienecarboxylate + NAD+ <=> 2,3-Dihydroxytoluene + NADH + CO2 + H+ (R05314, EC 1.3.1.68). Catalysed by dihydroxycyclohexadiene carboxylate dehydrogenase: benD.
Step 7: New starting compound: m-Methylbenzoate => 1,6-Dihydroxy-5-methylcyclohexa-2,4-dienecarboxylate. m-Methylbenzoate + NADH + Oxygen + H+ <=> 1,6-Dihydroxy-5-methylcyclohexa-2,4-dienecarboxylate + NAD+ (R05665, EC 1.14.12.-). Catalysed by benzoate/toluate 1,2-dioxygenase subunit alpha: JM49_10810; benzoate/toluate 1,2-dioxygenase subunit beta: JM49_10815; benzoate/toluate 1,2-dioxygenase reductase component: JM49_10820.
Step 8: 1,6-Dihydroxy-5-methylcyclohexa-2,4-dienecarboxylate => 2,3-Dihydroxytoluene. 1,6-Dihydroxy-5-methylcyclohexa-2,4-dienecarboxylate + NAD+ <=> 2,3-Dihydroxytoluene + CO2 + NADH + H+ (R05309, EC 1.3.1.-). Catalysed by dihydroxycyclohexadiene carboxylate dehydrogenase: benD.

Further reactions
- 4-Hydroxy-2-oxopentanoate => Pyruvate + Acetaldehyde. Acetaldehyde + Pyruvate <=> 4-Hydroxy-2-oxopentanoate (R00750, EC 4.1.3.39). Catalysed by 4-hydroxy 2-oxovalerate aldolase: JM49_03915.
- Toluate => cis-1,2-Dihydroxy-4-methylcyclohexa-3,5-diene-1-carboxylate. Toluate + Oxygen + NADPH + H+ <=> cis-1,2-Dihydroxy-4-methylcyclohexa-3,5-diene-1-carboxylate + NADP+ (R05291, EC 1.14.12.-). Catalysed by benzoate/toluate 1,2-dioxygenase subunit alpha: JM49_10810; benzoate/toluate 1,2-dioxygenase subunit beta: JM49_10815; benzoate/toluate 1,2-dioxygenase reductase component: JM49_10820.
- cis-1,2-Dihydroxy-4-methylcyclohexa-3,5-diene-1-carboxylate => 4-Methylcatechol. cis-1,2-Dihydroxy-4-methylcyclohexa-3,5-diene-1-carboxylate + NADP+ <=> 4-Methylcatechol + CO2 + NADPH + H+ (R05293, EC 1.3.1.67). Catalysed by dihydroxycyclohexadiene carboxylate dehydrogenase: benD.

Modules complete in this genome
- Benzoate degradation, benzoate => catechol / methylbenzoate => methylcatechol (M00551)
